Reactions with no subsystem in Rhodobacter sphaeroides (strain ATCC 17023 / 2.4.1 / NCIB 8253 / DSM 158) (part 4 of 6)
Subsystem of Path2Models BMID000000140612, a genome-scale metabolic model of Rhodobacter sphaeroides (strain ATCC 17023 / 2.4.1 / NCIB 8253 / DSM 158). It holds 880 reactions and 617 genes.

414. MNXR63935_i, EC 2.5.1.75
   Dimethylallyl diphosphate + polynucleotide <=> diphosphate(3-) + a tRNA containing N6-dimethylallyladenosine  (intracellular)
   Genes: MetaCyc_GJAS_1321_MONOMER

415. MNXR64146_i, EC 6.2.1.-
   diphosphate(3-) + AMP + a (R)-2-hydroxy straight chain 2,3,4-saturated fatty acyl CoA <=> CoA + ATP + a (R)-2-hydroxy straight chain 2,3,4-saturated fatty acid  (intracellular)

416. MNXR62071_i, EC 2.7.7.19
   ATP + messenger RNA <=> diphosphate(3-) + messenger RNA  (intracellular)
   Genes: MetaCyc_GJAS_2886_MONOMER

417. MNXR20434_i, EC 2.7.7.42
   ATP + a glutamine synthase <=> diphosphate(3-) + adenylyl-glutamine synthase  (intracellular)
   Genes: MetaCyc_GJAS_1260_MONOMER

418. GTP:GTP guanylyltransferase (MNXR8828_i), EC 2.7.7.65
   2 diphosphate(3-) + c-di-GMP(2-) <=> 2 GTP  (intracellular)
   Genes: MetaCyc_GJAS_4282_MONOMER or MetaCyc_GJAS_4219_MONOMER or MetaCyc_GJAS_3981_MONOMER or MetaCyc_GJAS_3530_MONOMER or MetaCyc_GJAS_1995_MONOMER or MetaCyc_GJAS_2743_MONOMER
   KEGG R08057

419. MNXR21418_i, EC 2.7.7.80
   a carboxy-adenylated small subunit of molybdopterin synthase + diphosphate(3-) <=> a small subunit of molybdopterin synthase + ATP  (intracellular)

420. MNXR63502_i, EC 2.7.7.75
   H(+) + ATP + molybdopterin(3-) <=> diphosphate(3-) + adenylyl-molybdopterin  (intracellular)

421. adenylyl-molybdopterin:molybdate molybdate transferase (AMP-forming) (MNXR61222_i), EC 2.10.1.1
   H(+) + molybdic acid + adenylyl-molybdopterin <=> 3 H(+) + AMP + H2O + MoO2-molybdopterin cofactor  (intracellular)
   Genes: MetaCyc_GJAS_599_MONOMER
   KEGG R09735

422. MNXR63860_i, EC 2.7.7.77
   H(+) + MoO2-molybdopterin cofactor + GTP <=> diphosphate(3-) + Mo(VI)-molybdopterin guanine dinucleotide  (intracellular)
   Genes: MetaCyc_GJAS_2405_MONOMER

423. MNXR63715_i, EC 2.5.1.39
   4-hydroxybenzoate + all-trans-Heptaprenyl diphosphate <=> diphosphate(3-) + 3-heptaprenyl-4-hydroxybenzoate  (intracellular)
   Genes: MetaCyc_GJAS_2686_MONOMER

424. MNXR56197_i, EC 2.5.1.39
   H(+) + diphosphate(3-) + 3-decaprenyl-4-hydroxybenzoate <=> 4-hydroxybenzoate + all-trans-decaprenyl diphosphate  (intracellular)
   Genes: MetaCyc_GJAS_2686_MONOMER

425. MNXR21421_i, EC 2.5.1.39
   4-hydroxybenzoate + a polyisoprenyl diphosphate <=> diphosphate(3-) + a 4-hydroxy-3-polyprenylbenzoate  (intracellular)
   Genes: MetaCyc_GJAS_2686_MONOMER

426. MNXR14612_i, EC 2.7.7.48, 2.7.7.6
   diphosphate(3-) + RNA <=> RNA + ribonucleoside triphosphate  (intracellular)
   Genes: MetaCyc_GJAS_260_MONOMER or MetaCyc_GJAS_298_MONOMER or MetaCyc_GJAS_299_MONOMER or MetaCyc_GJAS_330_MONOMER

427. MNXR17217_i, EC 2.7.7.56, 2.7.7.8
   RNA + ribonucleoside diphosphate <=> RNA + phosphate  (intracellular)
   Genes: MetaCyc_GJAS_2793_MONOMER or MetaCyc_GJAS_2902_MONOMER

428. MNXR61660_i, EC 3.1.27.1, 3.1.27.5
   RNA + H2O <=> a 3' phosphooligonucleotide + nucleoside 3'-phosphate  (intracellular)
   Genes: MetaCyc_GJAS_2382_MONOMER

429. Nucleoside-2',3'-cyclic-phosphate 3'-nucleotidohydrolase (MNXR56468_i), EC 3.1.4.16
   H2O + a nucleoside 2',3'-cyclic phosphate <=> H(+) + nucleoside 3'-phosphate  (intracellular)
   Genes: MetaCyc_GJAS_2375_MONOMER
   KEGG R03423

430. MNXR36946_i, EC 3.6.1.19
   H2O + ribonucleoside triphosphate <=> H(+) + diphosphate(3-) + a nucleoside monophosphate  (intracellular)
   Genes: MetaCyc_GJAS_2847_MONOMER or MetaCyc_GJAS_1539_MONOMER

431. 5'-ribonucleotide phosphohydrolase (MNXR36394_i), EC 3.1.3.31, 3.1.3.5
   H2O + a nucleoside monophosphate <=> ribonucleoside + phosphate  (intracellular)
   Genes: MetaCyc_GJAS_1164_MONOMER or MetaCyc_GJAS_2632_MONOMER
   KEGG R07297

432. MNXR38002_i, EC 3.1.13.5
   a tRNA precursor with a short 3' extension <=> an uncharged tRNA + a nucleoside monophosphate  (intracellular)
   Genes: MetaCyc_GJAS_570_MONOMER or MetaCyc_GJAS_2833_MONOMER

433. MNXR38000_i, EC 2.7.7.56
   ribonucleoside diphosphate + an uncharged tRNA <=> a tRNA precursor with a short 3' extension + phosphate  (intracellular)
   Genes: MetaCyc_GJAS_2902_MONOMER

434. MNXR19665_i, EC 3.1.26.5
   a tRNA precursor with a 5' extension and a short 3' extension <=> a single-stranded RNA + a tRNA precursor with a short 3' extension  (intracellular)
   Genes: MetaCyc_GJAS_2740_MONOMER

435. MNXR19663_i, EC 3.1.26.3
   RNase III mRNA processing substrate <=> RNase III processing product mRNA + 2 a single-stranded RNA  (intracellular)
   Genes: MetaCyc_GJAS_266_MONOMER

436. MNXR19661_i, EC 3.1.26.12
   RNase E degradation substrate mRNA <=> a single-stranded RNA  (intracellular)
   Genes: MetaCyc_GJAS_738_MONOMER

437. MNXR24321_i, EC 3.1.26.12
   RNase E mRNA processing substrate <=> RNase E processing product mRNA + a single-stranded RNA  (intracellular)
   Genes: MetaCyc_GJAS_738_MONOMER

438. MNXR24322_i, EC 3.1.26.12
   5S rRNA + 2 a single-stranded RNA <=> 9S rRNA  (intracellular)
   Genes: MetaCyc_GJAS_738_MONOMER

439. MNXR24323_i, EC 3.1.26.12
   RNase G degradation substrate mRNA <=> 2 a single-stranded RNA  (intracellular)
   Genes: MetaCyc_GJAS_738_MONOMER

440. MNXR24308_i, EC 3.1.26.5
   a tRNA precursor with a 5' extension <=> a single-stranded RNA + an uncharged tRNA  (intracellular)

441. MNXR61640_i, EC 3.1.13.5
   a nucleoside monophosphate + polynucleotide <=> a tRNA precursor  (intracellular)
   Genes: MetaCyc_GJAS_570_MONOMER or MetaCyc_GJAS_2833_MONOMER

442. MNXR38001_i, EC 3.1.13.5
   a tRNA precursor with a 5' extension and a short 3' extension <=> a tRNA precursor with a 5' extension + a nucleoside monophosphate  (intracellular)
   Genes: MetaCyc_GJAS_570_MONOMER or MetaCyc_GJAS_2833_MONOMER

443. MNXR37999_i, EC 2.7.7.56
   ribonucleoside diphosphate + a tRNA precursor with a 5' extension <=> a tRNA precursor with a 5' extension and a short 3' extension + phosphate  (intracellular)
   Genes: MetaCyc_GJAS_2902_MONOMER

444. MNXR24313_i, EC 3.1.26.12
   a polycistronic tRNA precursor <=> a tRNA precursor with a 5' extension and a short 3' extension + a polycistronic tRNA precursor  (intracellular)
   Genes: MetaCyc_GJAS_738_MONOMER

445. MNXR37998_i, EC 3.1.13.1
   a tRNA precursor with a 5' extension and a long 3' trailer <=> a tRNA precursor with a 5' extension and a short 3' extension + a nucleoside monophosphate  (intracellular)
   Genes: MetaCyc_GJAS_2793_MONOMER

446. RXN0-7023
   RNase R degradation substrate RNA: + H2O <=> a nucleoside monophosphate + a diribonucleotide:  (intracellular)
   Genes: MetaCyc_GJAS_2806_MONOMER

447. MNXR61655_i, EC 3.1.26.4
   H2O + a RNA-DNA hybrid <=> DNA + a nucleoside monophosphate  (intracellular)
   Genes: MetaCyc_GJAS_49_MONOMER or MetaCyc_GJAS_2543_MONOMER

448. MNXR36846_i, EC 3.1.11.2
   DNA <=> DNA + a nucleoside monophosphate  (intracellular)
   Genes: MetaCyc_GJAS_3553_MONOMER or MetaCyc_GJAS_1275_MONOMER or MetaCyc_GJAS_2521_MONOMER

449. MNXR61637_i, EC 3.1.11.6
   H2O + single-stranded DNA <=> a single-stranded oligodeoxyribonucleotide + a nucleoside monophosphate  (intracellular)
   Genes: MetaCyc_GJAS_439_MONOMER or MetaCyc_GJAS_2816_MONOMER

450. MNXR37944_i, EC 3.1.13.1
   a tRNA precursor with a 5' extension and a long 3' trailer <=> a tRNA precursor with a 5' extension + a nucleoside monophosphate  (intracellular)
   Genes: MetaCyc_GJAS_2806_MONOMER

451. MNXR61738_i, EC 3.2.2.21
   DNA + an alkylated nucleobase <=> an alkylated DNA + H2O  (intracellular)
   Genes: MetaCyc_GJAS_1345_MONOMER or MetaCyc_GJAS_999_MONOMER

452. Deoxynucleoside triphosphate:DNA deoxynucleotidyltransferase (MNXR59141_i), EC 2.7.7.31, 2.7.7.49, 2.7.7.7
   2'-deoxyribonucleoside triphosphate + DNA <=> diphosphate(3-) + DNA  (intracellular)
   Genes: MetaCyc_GJAS_1525_MONOMER or MetaCyc_GJAS_2707_MONOMER or MetaCyc_GJAS_2804_MONOMER or MetaCyc_GJAS_3680_MONOMER or MetaCyc_GJAS_2339_MONOMER or MetaCyc_GJAS_2377_MONOMER or MetaCyc_GJAS_2510_MONOMER or MetaCyc_GJAS_3025_MONOMER or MetaCyc_GJAS_3082_MONOMER
   KEGG R00379

453. MNXR36914_i, EC 3.2.2.23
   DNA + 2,6-diamino-5-formamido-4-hydroxypyrimidine <=> a DNA containing ring-opened 7-methylguanine + H2O  (intracellular)
   Genes: MetaCyc_GJAS_3021_MONOMER

454. MNXR20176_i, EC 6.3.4.15
   a biotinylated [BCCP monomer] + diphosphate(3-) + AMP <=> a [biotin-carboxyl-carrier protein monomer] + ATP + biotin  (intracellular)
   Genes: MetaCyc_GJAS_1151_MONOMER

455. MNXR62640_i, EC 2.5.1.3
   2 H(+) + 2-Methyl-4-amino-5-hydroxymethylpyrimidine diphosphate + 2-(2-carboxy-4-methylthiazol-5-yl)ethyl phosphate <=> diphosphate(3-) + CO(2) + thiamine(1+) monophosphate(2-)  (intracellular)
   Genes: MetaCyc_GJAS_2312_MONOMER or MetaCyc_GJAS_3122_MONOMER

456. MNXR24112_i, EC 1.2.4.1
   H(+) + pyruvate + a [pyruvate dehydrogenase E2 protein] N6-lipoyl-L-lysine <=> CO(2) + a [pyruvate dehydrogenase E2 protein] N6-S-acetyldihydrolipoyl-L-lysine  (intracellular)
   Genes: MetaCyc_GJAS_1103_MONOMER or MetaCyc_GJAS_1104_MONOMER or MetaCyc_GJAS_4026_MONOMER

457. MNXR62612_i
   Thiamine diphosphate + a [pyruvate dehydrogenase E2 protein] N6-S-acetyldihydrolipoyl-L-lysine <=> a [pyruvate dehydrogenase E2 protein] N6-lipoyl-L-lysine + 2-Hydroxyethyl-ThPP  (intracellular)
   Genes: MetaCyc_GJAS_1103_MONOMER or MetaCyc_GJAS_1104_MONOMER or MetaCyc_GJAS_4026_MONOMER

458. 2-Acetolactate pyruvate-lyase (carboxylating) (MNXR56370_i), EC 2.2.1.6
   pyruvate + 2-Hydroxyethyl-ThPP <=> H(+) + 2-acetyllactate + Thiamine diphosphate  (intracellular)
   Genes: RSP_2636 or RSP_2637 or RSP_3155
   KEGG R03050, R04672

459. MNXR63219_i
   H(+) + a 2(R)-hydroperoxy fatty acid <=> CO(2) + H2O + fatty aldehyde  (intracellular)

460. MNXR3069_i, EC 1.1.1.42
   D-threo-isocitrate(3-) + NADP(+) <=> CO(2) + 2-oxoglutarate + NADPH  (intracellular)
   Genes: MetaCyc_GJAS_3517_MONOMER or MetaCyc_GJAS_3518_MONOMER or MetaCyc_GJAS_142_MONOMER or MetaCyc_GJAS_2105_MONOMER

461. MNXR24262_i, EC 1.1.3.-
   (R)-2-hydroxyglutarate + dioxygen <=> 2-oxoglutarate + hydrogen peroxide  (intracellular)
   Genes: MetaCyc_GJAS_2128_MONOMER

462. MNXR62712_i, EC 2.6.1.-
   H(+) + 2-oxoglutarate + an aminated amine donor <=> L-glutamate + a deaminated amine donor  (intracellular)

463. MNXR37110_i, EC 6.3.2.17
   ATP + an N10-formyl-tetrahydrofolate + L-glutamate <=> ADP + an N10-formyl-tetrahydrofolate + phosphate  (intracellular)

464. MNXR22733_i, EC 3.5.4.9
   5,10-methenyl-tetrahydropteroyl-[γ-Glu](n) + H2O <=> an N10-formyl-tetrahydrofolate  (intracellular)
   Genes: MetaCyc_GJAS_2325_MONOMER

465. MNXR37935_i, EC 6.3.2.17
   a 5,10-methylene-tetrahydrofolate + ATP + L-glutamate <=> a 5,10-methylene-tetrahydrofolate + ADP + phosphate  (intracellular)

466. MNXR37108_i, EC 6.3.2.17
   a tetrahydrofolate-glutamate + ATP + L-glutamate <=> a tetrahydrofolate-glutamate + ADP + phosphate  (intracellular)

467. MNXR3068_i, EC 1.1.1.286, 1.1.1.41
   D-threo-isocitrate(3-) + NAD(+) <=> NADH(2-) + CO(2) + 2-oxoglutarate  (intracellular)
   Genes: MetaCyc_GJAS_3517_MONOMER or MetaCyc_GJAS_3518_MONOMER

468. MNXR22886_i, EC 4.1.1.72
   H(+) + 3-methyl-2-oxobutanoate <=> CO(2) + isobutyraldehyde  (intracellular)
   Genes: MetaCyc_GJAS_1254_MONOMER

469. MNXR22890_i, EC 1.1.1.1
   H(+) + NADH(2-) + isobutyraldehyde <=> isobutanol + NAD(+)  (intracellular)
   Genes: MetaCyc_GJAS_2637_MONOMER or MetaCyc_GJAS_3664_MONOMER or MetaCyc_GJAS_417_MONOMER or MetaCyc_GJAS_1483_MONOMER

470. MNXR21907_i, EC 1.1.1.14
   H(+) + NADH(2-) + keto-D-fructose <=> D-glucitol + NAD(+)  (intracellular)
   Genes: MetaCyc_GJAS_1921_MONOMER

471. L-iditol:NAD+ 2-oxidoreductase (MNXR10015_i), EC 1.1.1.14
   H(+) + NADH(2-) + L-sorbopyranose <=> L-iditol + NAD(+)  (intracellular)
   Genes: MetaCyc_GJAS_1921_MONOMER
   KEGG R07145

472. MNXR37261_i, EC 1.14.13.83
   H2O + NAD(+) + precorrin-3B <=> H(+) + NADH(2-) + precorrin-3A(7-) + dioxygen  (intracellular)

473. MNXR22349_i
   NADH(2-) + H2O <=> (6R)-6beta-hydroxy-1,4,5,6-tetrahydronicotinamide adenine dinucleotide  (intracellular)

474. RXN-13773
   L-gluconate: C6H11O7 + NAD(+) <=> 5-dehydro-L-gluconate: C6H9O7 + NADH(2-) + H(+)  (intracellular)

475. RXN-13771
   L-glucose + NAD(+) <=> L-glucono-1,5-lactone: C6H10O6 + NADH(2-) + H(+)  (intracellular)

476. MNXR20832_i, EC 1.14.13.1
   2 H(+) + NADH(2-) + 5-methylsalicylate + dioxygen <=> CO(2) + H2O + NAD(+) + 4-methylcatechol  (intracellular)
   Genes: MetaCyc_GJAS_1273_MONOMER

477. MNXR62047_i, EC 2.3.1.74
   3 H(+) + 4-coumaroyl-CoA + 3 malonyl-CoA <=> 4 CoA + 2',4,4',6'-tetrahydroxychalcone + 3 CO(2)  (intracellular)
   Genes: MetaCyc_GJAS_1881_MONOMER

478. MNXR55115_i, EC 3.5.1.6
   H(+) + H(+) + 3-ureido-isobutyrate + H2O <=> CO(2) + NH4(+) + (R)-3-aminoisobutyric acid zwitterion  (intracellular)
   Genes: MetaCyc_GJAS_34_MONOMER or MetaCyc_GJAS_1836_MONOMER

479. MNXR11510_i, EC 6.3.4.6
   2 H(+) + urea-1-carboxylate + ADP + phosphate <=> urea + CO(2) + H2O + ATP  (intracellular)

480. MNXR24085_i, EC 1.14.13.1
   2 H(+) + NADH(2-) + 5-chlorosalicylate + dioxygen <=> CO(2) + H2O + 4-chlorocatechol + NAD(+)  (intracellular)
   Genes: MetaCyc_GJAS_1273_MONOMER

481. MNXR24084_i, EC 1.14.13.1
   2 H(+) + NADH(2-) + 4-chlorosalicylate + dioxygen <=> CO(2) + H2O + 4-chlorocatechol + NAD(+)  (intracellular)
   Genes: MetaCyc_GJAS_1273_MONOMER

482. (S)-3-methyl-2-oxopentanoate:NAD+ 2-oxidoreductase (CoA-methylbutanoylating) (MNXR32040_i), EC 1.2.1.-, 1.2.1.25
   CoA + (S)-3-methyl-2-oxovalerate + NAD(+) <=> NADH(2-) + CO(2) + 2-methylbutanoyl-CoA  (intracellular)
   Genes: MetaCyc_GJAS_2639_MONOMER
   KEGG R03171

483. MNXR37192_i, EC 2.3.1.168
   2-methylbutanoyl-CoA + an [apo BCAA dehydrogenase E2 protein] N6-dihydrolipoyl-L-lysine <=> [lipoamide acyltransferase] N6-S-[2-methylbutanoyl]dihydrolipoyl-L-lysine + CoA  (intracellular)

484. MNXR20554_i, EC 1.2.4.4
   (S)-3-methyl-2-oxovalerate + an [apo BCAA dehydrogenase E2 protein] N6-lipoyl-L-lysine <=> [lipoamide acyltransferase] N6-S-[2-methylbutanoyl]dihydrolipoyl-L-lysine + CO(2)  (intracellular)
   Genes: MetaCyc_GJAS_2976_MONOMER

485. MNXR61836_i, EC 2.3.1.37
   H(+) + glycine + succinyl-CoA <=> CoA + CO(2) + 5-aminolevulinate  (intracellular)
   Genes: MetaCyc_GJAS_3162_MONOMER or MetaCyc_GJAS_1613_MONOMER

486. 3-(indol-3-yl)pyruvate:ferredoxin oxidoreductase (decarboxylating,CoA-indole-acetylating) (MNXR8401_i), EC 1.2.7.8
   CO(2) + reduced ferredoxin + indol-3-ylacetyl-CoA(4-) <=> CoA + oxidized ferredoxin + 3-(indol-3-yl)pyruvate  (intracellular)
   Genes: MetaCyc_GJAS_1577_MONOMER
   KEGG R07161

487. MNXR61944_i, EC 2.3.1.86
   H(+) + NADH(2-) + acetyl-CoA(4-) + NADPH + malonyl-CoA <=> CoA + CO(2) + acyl-CoA + NADP(+) + NAD(+)  (intracellular)
   Genes: MetaCyc_GJAS_865_MONOMER

488. MNXR22988_i, EC 6.2.1.3
   diphosphate(3-) + AMP + acyl-CoA <=> CoA + ATP + oleate  (intracellular)
   Genes: MetaCyc_GJAS_891_MONOMER

489. MNXR22237_i, EC 3.1.1.1
   H2O + an all-trans-retinyl ester <=> oleate + all-trans-retinol  (intracellular)
   Genes: MetaCyc_GJAS_1346_MONOMER

490. MNXR2010_i, EC 6.2.1.3
   diphosphate(3-) + AMP + oleoyl-CoA(4-) <=> CoA + ATP + oleate  (intracellular)
   Genes: MetaCyc_GJAS_891_MONOMER

491. R03758 (MNXR731_i), EC 1.1.1.103
   2 H(+) + L-2-amino-3-oxobutanoate <=> ammonioacetone + CO(2)  (intracellular)
   KEGG R03758

492. RXN-13824
   precorrin-6B + S-adenosyl-L-methionine <=> precorrin-7: C44H52N4O14 + S-adenosyl-L-homocysteine + CO(2) + 3 H(+)  (intracellular)
   Genes: MetaCyc_GJAS_1455_MONOMER

493. MNXR17541_i, EC 2.1.1.-
   H(+) + S-adenosyl-L-homocysteine + cobalt-precorrin-7 <=> S-adenosyl-L-methionine + cobalt-precorrin-6B  (intracellular)

494. MNXR1262_i
   H(+) + cobalt-precorrin-6A + NADPH <=> cobalt-precorrin-6B + NADP(+)  (intracellular)

495. MNXR5632_i, EC 1.1.1.-, 1.1.1.42
   H(+) + oxalatosuccinate(3-) + NADPH <=> D-threo-isocitrate(3-) + NADP(+)  (intracellular)
   Genes: MetaCyc_GJAS_3517_MONOMER or MetaCyc_GJAS_3518_MONOMER or MetaCyc_GJAS_142_MONOMER or MetaCyc_GJAS_2105_MONOMER

496. MNXR444_i, EC 4.2.1.3
   H2O + cis-aconitate(3-) <=> D-threo-isocitrate(3-)  (intracellular)
   Genes: MetaCyc_GJAS_397_MONOMER

497. RXN-14047
   citrate <=> D-threo-isocitrate(3-)  (intracellular)
   Genes: MetaCyc_GJAS_397_MONOMER

498. MNXR5767_i, EC 1.1.1.-, 1.1.1.41
   H(+) + NADH(2-) + oxalatosuccinate(3-) <=> D-threo-isocitrate(3-) + NAD(+)  (intracellular)
   Genes: MetaCyc_GJAS_3517_MONOMER or MetaCyc_GJAS_3518_MONOMER

499. MNXR61443_i, EC 1.1.1.178
   H(+) + NADH(2-) + 2-methylacetoacetyl-CoA(4-) <=> 2-methyl-3-hydroxybutyryl-CoA + NAD(+)  (intracellular)
   Genes: MetaCyc_GJAS_3318_MONOMER

500. MNXR64201_i, EC 4.2.1.17
   H2O + 2-methylbut-2-enoyl-CoA <=> 2-methyl-3-hydroxybutyryl-CoA  (intracellular)
   Genes: MetaCyc_GJAS_3127_MONOMER or MetaCyc_GJAS_2935_MONOMER or MetaCyc_GJAS_1806_MONOMER or MetaCyc_GJAS_2588_MONOMER or MetaCyc_GJAS_3022_MONOMER

501. MNXR22908_i, EC 1.1.1.1
   H(+) + NADH(2-) + 2-methylbutanal <=> 2-methylbutan-1-ol + NAD(+)  (intracellular)
   Genes: MetaCyc_GJAS_2637_MONOMER or MetaCyc_GJAS_3664_MONOMER or MetaCyc_GJAS_417_MONOMER or MetaCyc_GJAS_1483_MONOMER

502. MNXR20535_i, EC 1.1.1.67
   H(+) + NADH(2-) + keto-D-fructose <=> D-mannitol + NAD(+)  (intracellular)
   Genes: MetaCyc_GJAS_1741_MONOMER

503. MNXR22689_i, EC 1.1.1.1
   H(+) + NADH(2-) + 3-indoleglycolaldehyde <=> NAD(+) + indole-3-glycol  (intracellular)
   Genes: MetaCyc_GJAS_2637_MONOMER or MetaCyc_GJAS_3664_MONOMER or MetaCyc_GJAS_417_MONOMER or MetaCyc_GJAS_1483_MONOMER

504. MNXR37719_i, EC 1.5.1.-
   5,6,7,8-tetrahydrobiopterin + NAD(+) <=> H(+) + NADH(2-) + 7,8-dihydrobiopterin  (intracellular)

505. MNXR37718_i, EC 4.2.1.96
   4a-hydroxytetrahydrobiopterin <=> H2O + 7,8-dihydrobiopterin  (intracellular)
   Genes: MetaCyc_GJAS_2573_MONOMER

506. MNXR21032_i, EC 1.1.1.1
   H(+) + NADH(2-) + (5-hydroxyindol-3-yl)acetaldehyde <=> NAD(+) + 5-hydroxytryptophol  (intracellular)
   Genes: MetaCyc_GJAS_2637_MONOMER or MetaCyc_GJAS_3664_MONOMER or MetaCyc_GJAS_417_MONOMER or MetaCyc_GJAS_1483_MONOMER

507. 3-Methylbutanol:NAD(P) oxidoreductase (MNXR16261_i), EC 1.1.1.1, 1.1.1.265
   H(+) + NADH(2-) + 3-methylbutanal <=> isoamylol + NAD(+)  (intracellular)
   Genes: MetaCyc_GJAS_2637_MONOMER or MetaCyc_GJAS_3664_MONOMER or MetaCyc_GJAS_417_MONOMER or MetaCyc_GJAS_1483_MONOMER
   KEGG R05685

508. RXN66-478
   phytol + NAD(+) <=> phytenal: C20H38O + NADH(2-) + H(+)  (intracellular)
   Genes: MetaCyc_GJAS_2637_MONOMER or MetaCyc_GJAS_3664_MONOMER or MetaCyc_GJAS_417_MONOMER or MetaCyc_GJAS_1483_MONOMER

509. MNXR21100_i, EC 1.1.1.1
   H(+) + NADH(2-) + 3-methoxy-4-hydroxyphenylglycolaldehyde <=> 3-methoxy-4-hydroxyphenylglycol + NAD(+)  (intracellular)
   Genes: MetaCyc_GJAS_2637_MONOMER or MetaCyc_GJAS_3664_MONOMER or MetaCyc_GJAS_417_MONOMER or MetaCyc_GJAS_1483_MONOMER

510. Secondary_alcohol:NAD+ oxidoreductase (MNXR8926_i), EC 1.1.1.1, 1.1.1.-
   H(+) + NADH(2-) + ketone <=> a secondary alcohol + NAD(+)  (intracellular)
   Genes: MetaCyc_GJAS_2637_MONOMER or MetaCyc_GJAS_3664_MONOMER or MetaCyc_GJAS_417_MONOMER or MetaCyc_GJAS_1483_MONOMER
   KEGG R00624

511. MNXR22914_i, EC 1.1.1.1
   H(+) + NADH(2-) + 3-methylthiopropanal <=> 3-methylthiopropanol + NAD(+)  (intracellular)
   Genes: MetaCyc_GJAS_2637_MONOMER or MetaCyc_GJAS_3664_MONOMER or MetaCyc_GJAS_417_MONOMER or MetaCyc_GJAS_1483_MONOMER

512. MNXR23091_i, EC 1.2.1.-
   2 H2O + L-1-piperideine-6-carboxylate + NAD(+) <=> H(+) + NADH(2-) + L-2-aminoadipate  (intracellular)
   Genes: MetaCyc_GJAS_2974_MONOMER

513. MNXR23948_i, EC 1.3.1.9
   H(+) + NADH(2-) + a crotonyl-[acp] <=> a butyryl-[acp] + NAD(+)  (intracellular)
   Genes: MetaCyc_GJAS_3311_MONOMER or MetaCyc_GJAS_958_MONOMER or MetaCyc_GJAS_2936_MONOMER

514. MNXR23862_i, EC 1.3.1.39
   H(+) + NADPH + a crotonyl-[acp] <=> NADP(+) + a butyryl-[acp]  (intracellular)
   Genes: MetaCyc_GJAS_865_MONOMER

515. MNXR63792_i, EC 2.3.1.41
   H(+) + a butyryl-[acp] + malonyl-CoA <=> CoA + CO(2) + a 3-oxo-hexanoyl-[acp]  (intracellular)
   Genes: MetaCyc_GJAS_3312_MONOMER or MetaCyc_GJAS_3598_MONOMER or MetaCyc_GJAS_865_MONOMER or MetaCyc_GJAS_1082_MONOMER or MetaCyc_GJAS_1230_MONOMER or MetaCyc_GJAS_1398_MONOMER

516. MNXR37880_i, EC 2.3.1.41
   CO(2) + a 3-oxo-hexanoyl-[acp] + holo-[acyl-carrier protein] <=> a butyryl-[acp] + a malonyl-[acp]  (intracellular)
   Genes: MetaCyc_GJAS_3312_MONOMER or MetaCyc_GJAS_3598_MONOMER or MetaCyc_GJAS_1082_MONOMER or MetaCyc_GJAS_1230_MONOMER or MetaCyc_GJAS_1398_MONOMER

517. MNXR37882_i, EC 2.3.1.41
   CO(2) + a 3-oxo-decanoyl-[acp] + holo-[acyl-carrier protein] <=> an octanoyl-[acp] + a malonyl-[acp]  (intracellular)
   Genes: MetaCyc_GJAS_3312_MONOMER or MetaCyc_GJAS_3598_MONOMER or MetaCyc_GJAS_1082_MONOMER or MetaCyc_GJAS_1230_MONOMER or MetaCyc_GJAS_1398_MONOMER

518. MNXR23869_i, EC 1.3.1.39
   H(+) + NADPH + a trans oct-2-enoyl-[acp] <=> NADP(+) + an octanoyl-[acp]  (intracellular)

519. MNXR23950_i, EC 1.3.1.9
   H(+) + NADH(2-) + a trans oct-2-enoyl-[acp] <=> an octanoyl-[acp] + NAD(+)  (intracellular)
   Genes: MetaCyc_GJAS_3311_MONOMER or MetaCyc_GJAS_958_MONOMER or MetaCyc_GJAS_2936_MONOMER

520. MNXR23951_i, EC 1.3.1.9
   H(+) + NADH(2-) + a trans-Δ2-decenoyl-[acp] <=> a decanoyl-[acp] + NAD(+)  (intracellular)
   Genes: MetaCyc_GJAS_3311_MONOMER or MetaCyc_GJAS_958_MONOMER or MetaCyc_GJAS_2936_MONOMER

521. MNXR23872_i, EC 1.3.1.39
   H(+) + NADPH + a trans-Δ2-decenoyl-[acp] <=> NADP(+) + a decanoyl-[acp]  (intracellular)

522. MNXR37883_i, EC 2.3.1.41
   CO(2) + a 3-oxo-dodecanoyl-[acp] + holo-[acyl-carrier protein] <=> a decanoyl-[acp] + a malonyl-[acp]  (intracellular)
   Genes: MetaCyc_GJAS_3312_MONOMER or MetaCyc_GJAS_3598_MONOMER or MetaCyc_GJAS_1082_MONOMER or MetaCyc_GJAS_1230_MONOMER or MetaCyc_GJAS_1398_MONOMER

523. MNXR63795_i, EC 2.3.1.41
   H(+) + a decanoyl-[acp] + malonyl-CoA <=> CoA + CO(2) + a 3-oxo-dodecanoyl-[acp]  (intracellular)
   Genes: MetaCyc_GJAS_3312_MONOMER or MetaCyc_GJAS_3598_MONOMER or MetaCyc_GJAS_865_MONOMER or MetaCyc_GJAS_1082_MONOMER or MetaCyc_GJAS_1230_MONOMER or MetaCyc_GJAS_1398_MONOMER

524. 4-(phosphonooxy)threonine:NAD oxidoreductase (MNXR16307_i), EC 1.1.1.262
   NADH(2-) + 3-ammonio-2-oxopropyl phosphate(1-) + CO(2) <=> 4-(phosphonooxy)-L-threonine + NAD(+)  (intracellular)
   Genes: MetaCyc_GJAS_3535_MONOMER or MetaCyc_GJAS_1531_MONOMER
   KEGG R05837

525. MNXR23954_i, EC 1.3.1.9
   H(+) + NADH(2-) + a trans hexadecenoyl-[acp] <=> a palmitoyl-[acp] + NAD(+)  (intracellular)
   Genes: MetaCyc_GJAS_3311_MONOMER or MetaCyc_GJAS_958_MONOMER or MetaCyc_GJAS_2936_MONOMER

526. MNXR23883_i, EC 1.3.1.39
   H(+) + NADPH + a trans hexadecenoyl-[acp] <=> a palmitoyl-[acp] + NADP(+)  (intracellular)
   Genes: MetaCyc_GJAS_865_MONOMER

527. MNXR37887_i, EC 3.1.2.14
   H2O + a palmitoyl-[acp] <=> H(+) + palmitate + holo-[acyl-carrier protein]  (intracellular)

528. MNXR38093_i, EC 2.3.1.191
   H(+) + UDP-2,3-bis(3-hydroxytetradecanoyl)-D-glucosamine(2-) + holo-[acyl-carrier protein] <=> UDP-3-O-[(3R)-3-hydroxytetradecanoyl]-D-glucosamine(1-) + an (3R)-3-hydroxymyristoyl-[acp]  (intracellular)
   Genes: MetaCyc_GJAS_1396_MONOMER

529. MNXR23879_i, EC 4.2.1.59
   H2O + a trans tetradec-2-enoyl-[acp] <=> an (3R)-3-hydroxymyristoyl-[acp]  (intracellular)
   Genes: MetaCyc_GJAS_1331_MONOMER or MetaCyc_GJAS_865_MONOMER

530. MNXR63780_i
   phosphate + acyl-[acyl-carrier protein] <=> acyl monophosphate + holo-[acyl-carrier protein]  (intracellular)

531. MNXR37894_i, EC 2.3.1.-
   1-acyl-sn-glycerol 3-phosphate + phosphate <=> acyl monophosphate + sn-glycerol 3-phosphate(2-)  (intracellular)
   Genes: MetaCyc_GJAS_2682_MONOMER

532. MNXR63856_i
   sn-glycerol 1-phosphate(2-) + a diacylglycerol prolipoprotein <=> a prolipoprotein + sn-glycerol 3-phosphate(2-)  (intracellular)
   Genes: MetaCyc_GJAS_164_MONOMER

533. MNXR61799_i, EC 3.4.23.36
   a prolipoprotein + H2O <=> a cleaved lipoprotein signal peptide + lipoprotein  (intracellular)
   Genes: MetaCyc_GJAS_2781_MONOMER

534. MNXR55516_i, EC 1.1.5.3, 1.1.99.5
   Ubiquinone-8 + sn-glycerol 3-phosphate(2-) <=> ubiquinol-8 + glycerone phosphate  (intracellular)
   Genes: MetaCyc_GJAS_3690_MONOMER or MetaCyc_GJAS_1287_MONOMER

535. MNXR21689_i
   fluoroacetaldehyde + glycerone phosphate <=> 5-fluoro-5-deoxy-d-ribulose-1-phosphate  (intracellular)

536. MNXR21688_i, EC 5.3.1.-
   5-fluoro-5-deoxy-D-ribose-1-phosphate <=> 5-fluoro-5-deoxy-d-ribulose-1-phosphate  (intracellular)
   Genes: MetaCyc_GJAS_1007_MONOMER

537. RXN-13805
   hexadecanedioyl-CoA: C37H60N7O19P3S + sn-glycerol 3-phosphate(2-) <=> CoA + 1-C16:0-DCA-2-LPA: C19H35O9P  (intracellular)
   Genes: MetaCyc_GJAS_1231_MONOMER

538. acyl-ACP:sn-glycerol-3-phosphate 1-O-acyltransferase (MNXR61130_i), EC 2.3.1.15
   sn-glycerol 3-phosphate(2-) + acyl-[acyl-carrier protein] <=> 1-acyl-sn-glycerol 3-phosphate + holo-[acyl-carrier protein]  (intracellular)
   Genes: MetaCyc_GJAS_1231_MONOMER
   KEGG R09380

539. acyl-ACP:1-acyl-sn-glycerol-3-phosphate 2-O-acyltransferase (MNXR61131_i), EC 2.3.1.51
   a 1,2-diacylglycerol-3-phosphate + holo-[acyl-carrier protein] <=> 1-acyl-sn-glycerol 3-phosphate + acyl-[acyl-carrier protein]  (intracellular)
   KEGG R09381

540. acyl-[acyl-carrier-protein]:NAD+ oxidoreductase (MNXR56671_i), EC 1.3.1.9
   H(+) + NADH(2-) + a trans-2-enoyl-[acyl-carrier protein] <=> NAD(+) + acyl-[acyl-carrier protein]  (intracellular)
   Genes: MetaCyc_GJAS_3311_MONOMER or MetaCyc_GJAS_958_MONOMER or MetaCyc_GJAS_2936_MONOMER
   KEGG R01403

541. MNXR23934_i, EC 1.3.1.9
   H(+) + NADH(2-) + a trans-octadec-2-enoyl-[acp] <=> a stearoyl-[acp] + NAD(+)  (intracellular)

542. RXN3O-5293
   a stearoyl-[acp] + NADP(+) <=> a trans-octadec-2-enoyl-[acp] + NADPH + H(+)  (intracellular)
   Genes: MetaCyc_GJAS_865_MONOMER

543. RXN3O-5304
   a stearoyl-[acp] + CoA <=> stearoyl-CoA(4-) + holo-[acyl-carrier protein]  (intracellular)
   Genes: MetaCyc_GJAS_865_MONOMER

544. MNXR63775_i, EC 3.1.2.14
   H2O + a stearoyl-[acp] <=> H(+) + stearate + holo-[acyl-carrier protein]  (intracellular)

545. MNXR64018_i, EC 2.3.1.41
   a cis-delta19-C38:1-[acp] + a malonyl-[acp] <=> a cis-delta21-3-oxo-C40:1-[acp] + CO(2) + holo-[acyl-carrier protein]  (intracellular)
   Genes: MetaCyc_GJAS_3312_MONOMER or MetaCyc_GJAS_3598_MONOMER or MetaCyc_GJAS_1082_MONOMER or MetaCyc_GJAS_1230_MONOMER or MetaCyc_GJAS_1398_MONOMER

546. RXN3O-1803
   a palmitoyl-[acp] + a malonyl-[acp] <=> a 3-oxo-stearoyl-[acp] + CO(2) + holo-[acyl-carrier protein]  (intracellular)
   Genes: MetaCyc_GJAS_3312_MONOMER or MetaCyc_GJAS_3598_MONOMER or MetaCyc_GJAS_865_MONOMER or MetaCyc_GJAS_1082_MONOMER or MetaCyc_GJAS_1230_MONOMER or MetaCyc_GJAS_1398_MONOMER

547. MNXR63788_i, EC 2.3.1.41
   H(+) + a palmitoyl-[acp] + malonyl-CoA <=> a 3-oxo-stearoyl-[acp] + CoA + CO(2)  (intracellular)
   Genes: MetaCyc_GJAS_3312_MONOMER or MetaCyc_GJAS_3598_MONOMER or MetaCyc_GJAS_1082_MONOMER or MetaCyc_GJAS_1230_MONOMER or MetaCyc_GJAS_1398_MONOMER

548. MNXR20389_i, EC 1.4.4.2
   glycine + a [glycine-cleavage complex H protein] N6-lipoyl-L-lysine <=> a [glycine-cleavage complex H protein] N6-aminomethyldihydrolipoyl-L-lysine + CO(2)  (intracellular)
   Genes: MetaCyc_GJAS_805_MONOMER

549. MNXR64061_i, EC 6.4.1.3
   H(+) + 2-carboxyl-cerotoyl-CoA <=> hexacosanoyl-CoA + CO(2)  (intracellular)
   Genes: MetaCyc_GJAS_796_MONOMER or MetaCyc_GJAS_800_MONOMER

550. MNXR63796_i, EC 2.3.1.41
   H(+) + a dodecanoyl-[acp] + malonyl-CoA <=> CoA + CO(2) + a 3-oxo-myristoyl-[acp]  (intracellular)
   Genes: MetaCyc_GJAS_3312_MONOMER or MetaCyc_GJAS_3598_MONOMER or MetaCyc_GJAS_865_MONOMER or MetaCyc_GJAS_1082_MONOMER or MetaCyc_GJAS_1230_MONOMER or MetaCyc_GJAS_1398_MONOMER

551. MNXR61624_i, EC 1.2.1.-
   CoA + 4-methyl-2-oxopentanoate + NAD(+) <=> NADH(2-) + CO(2) + isovaleryl-CoA  (intracellular)
   Genes: MetaCyc_GJAS_2639_MONOMER

552. MNXR63858_i, EC 1.3.8.4
   an oxidized electron-transfer flavoprotein + isovaleryl-CoA <=> a reduced electron-transfer flavoprotein + 3-methylcrotonyl-CoA  (intracellular)
   Genes: MetaCyc_GJAS_1127_MONOMER

553. MNXR24757_i, EC 1.5.8.3
   H2O + an oxidized electron-transfer flavoprotein + sarcosine <=> a reduced electron-transfer flavoprotein + glycine + formaldehyde  (intracellular)

554. MNXR20180_i, EC 1.3.8.1
   crotonoyl-CoA(4-) + a reduced electron-transfer flavoprotein <=> an oxidized electron-transfer flavoprotein + butanoyl-CoA  (intracellular)

555. MNXR36760_i, EC 1.3.8.5
   an oxidized electron-transfer flavoprotein + 2-methylbutanoyl-CoA <=> a reduced electron-transfer flavoprotein + 2-methylbut-2-enoyl-CoA  (intracellular)

556. MNXR20309_i, EC 1.5.8.4
   H2O + an oxidized electron-transfer flavoprotein + N,N-dimethylglycine zwitterion <=> a reduced electron-transfer flavoprotein + sarcosine + formaldehyde  (intracellular)
   Genes: MetaCyc_GJAS_3693_MONOMER

557. MNXR61623_i, EC 2.8.3.9
   acetoacetate + butanoyl-CoA <=> butyrate + acetoacetyl-CoA  (intracellular)
   Genes: MetaCyc_GJAS_508_MONOMER

558. MNXR61851_i, EC 2.3.1.9
   CoA + acetoacetyl-CoA <=> 2 acetyl-CoA(4-)  (intracellular)
   Genes: MetaCyc_GJAS_3319_MONOMER or MetaCyc_GJAS_3035_MONOMER or MetaCyc_GJAS_807_MONOMER or MetaCyc_GJAS_2414_MONOMER

559. MNXR20687_i
   acetoacetate + L-3-aminobutanoyl-CoA(3-) <=> acetyl-CoA(4-) + (5S)-5-amino-3-oxohexanoic acid zwitterion  (intracellular)
   Genes: MetaCyc_GJAS_3149_MONOMER

560. MNXR63950_i, EC 2.3.1.16, 2.3.1.n11
   CoA + 3-oxo-5,6-dehydrosuberyl-CoA <=> acetyl-CoA(4-) + 2,3-dehydroadipyl-CoA  (intracellular)
   Genes: MetaCyc_GJAS_3663_MONOMER

561. MNXR63951_i, EC 4.2.1.17
   H2O + 2,3-dehydroadipyl-CoA <=> 3-hydroxyadipyl-CoA  (intracellular)
   Genes: MetaCyc_GJAS_3127_MONOMER or MetaCyc_GJAS_2935_MONOMER or MetaCyc_GJAS_1806_MONOMER or MetaCyc_GJAS_2588_MONOMER or MetaCyc_GJAS_3022_MONOMER

562. MNXR63213_i, EC 2.3.1.174
   CoA + 3-oxoadipyl-CoA(5-) <=> acetyl-CoA(4-) + succinyl-CoA  (intracellular)
   Genes: MetaCyc_GJAS_3663_MONOMER

563. MNXR64187_i, EC 6.2.1.5
   ADP + phosphate + succinyl-CoA <=> CoA + succinate(2-) + ATP  (intracellular)
   Genes: MetaCyc_GJAS_2643_MONOMER or MetaCyc_GJAS_2644_MONOMER

564. MNXR61630_i, EC 2.8.3.5
   3-oxo monocarboxylic acid + succinyl-CoA <=> 3-oxo-fatty acyl-CoA(4-) + succinate(2-)  (intracellular)
   Genes: MetaCyc_GJAS_509_MONOMER